Valine, leucine, and isoleucine metabolism in Clostridioides difficile CD196
Subsystem of Clostridium difficile CD196 (MrKort/sbml-glpk_converter), a genome-scale metabolic model of Clostridioides difficile CD196. It holds 31 reactions and 13 genes.

1. 3-hydroxyisobutyryl-CoA hydrolase, EC 3.1.2.4
   H2O + (S)-3-Hydroxyisobutyryl-CoA → H+ + CoA + 3-hydroxy-2-methylpropanoate  (cytosol)

2. 3-hydroxyisobutyrate dehydrogenase, EC 1.1.1.31
   NAD+ + 3-hydroxy-2-methylpropanoate → H+ + NADH + (S)-Methylmalonate semialdehyde  (cytosol)

3. (S)-Methylmalonate semialdehyde:NAD+ oxidoreductase (CoA-propanoylating), EC 1.2.1.27
   NAD+ + CoA + (S)-Methylmalonate semialdehyde → NADH + CO2 + Propanoyl-CoA  (cytosol)

4. dihydroxy-acid dehydratase (2,3-dihydroxy-3-methylbutanoate), EC 4.2.1.9
   (R)-2,3-Dihydroxy-3-methylbutanoate → H2O + 3-methyl-2-oxobutanoate  (cytosol)
   Genes: 645462.11.peg.1997

5. 3-methyl-2-oxobutanoate synthase, EC 2.3.3.13, 4.1.3.12
   H+ + CoA + 3-Carboxy-3-hydroxy-4-methylpentanoate ⇌ H2O + Acetyl-CoA + 3-methyl-2-oxobutanoate  (cytosol)
   Genes: 645462.11.peg.910

6. 2-oxoisovalerate dehydrogenase (acylating; 3-methyl-2-oxobutanoate), EC 1.2.1.25
   NAD+ + CoA + 3-methyl-2-oxobutanoate → NADH + CO2 + isobutyryl-CoA(4-)  (cytosol)

7. acyl-CoA dehydrogenase (Isobutiryl-CoA), EC 1.3.8.1
   O2 + 2 isobutyryl-CoA(4-) → 2 H2O + 2 2-Methylprop-2-enoyl-CoA  (cytosol)
   Genes: 645462.11.peg.797 or 645462.11.peg.400 or 645462.11.peg.980

8. valine transaminase, EC 2.6.1.42
   2-Oxoglutarate + L-valine ⇌ L-glutamate(1-) + 3-methyl-2-oxobutanoate  (cytosol)

9. isoleucine transaminase, EC 2.6.1.42
   2-Oxoglutarate + L-isoleucine ⇌ L-glutamate(1-) + 3-methyl-2-oxopentanoate  (cytosol)

10. 2-oxoisovalerate dehydrogenase (acylating; 3-methyl-2-oxopentanoate), EC 1.2.1.25
   NAD+ + CoA + 3-methyl-2-oxopentanoate → NADH + 2-methylbutanoyl-CoA(4-) + CO2  (cytosol)

11. (S)-2-methylbutanoyl-coa[c]:acceptor 2,3-oxidoreductase, EC 1.3.8.1, 1.3.8.7, 1.3.99.12
   2-methylbutanoyl-CoA(4-) + FAD ⇌ 2-methylcrotonoyl-CoA(4-) + FADH2  (cytosol)

12. (S)-2-methylbutanoyl-CoA:oxygen 2,3-oxidoreductase, EC 1.3.8.1
   2 2-methylbutanoyl-CoA(4-) + O2 → 2 H2O + 2 2-methylcrotonoyl-CoA(4-)  (cytosol)
   Genes: 645462.11.peg.797 or 645462.11.peg.400 or 645462.11.peg.980

13. leucine transaminase, EC 2.6.1.6
   2-Oxoglutarate + L-leucine ⇌ L-glutamate(1-) + 4-methyl-2-oxopentanoate  (cytosol)

14. 2-oxoisovalerate dehydrogenase (acylating; 4-methyl-2-oxopentaoate), EC 1.2.1.25
   NAD+ + CoA + 4-methyl-2-oxopentanoate ⇌ NADH + CO2 + Isovaleryl-CoA  (cytosol)

15. 3-isopropylmalate dehydrogenase (EC 1.1.1.85)
   NAD+ + 3-Carboxy-2-hydroxy-4-methylpentanoate ⇌ H+ + NADH + 3-Carboxy-4-methyl-2-oxopentanoate  (cytosol)
   Genes: 645462.11.peg.913

16. 3-isopropylmalate dehydratase, EC 4.2.1.33
   3-Carboxy-2-hydroxy-4-methylpentanoate ⇌ H2O + 2-Isopropylmaleate  (cytosol)
   Genes: 645462.11.peg.911 and 645462.11.peg.912

17. 2-isopropylmalate hydratase, EC 4.2.1.33
   H2O + 2-Isopropylmaleate ⇌ 3-Carboxy-3-hydroxy-4-methylpentanoate  (cytosol)
   Genes: 645462.11.peg.911 and 645462.11.peg.912

18. ketol-acid reductoisomerase (2,3-dihydroxy-3-methylbutanoate), EC 1.1.1.86
   NADP+ + (R)-2,3-Dihydroxy-3-methylbutanoate ⇌ H+ + NADPH + (S)-2-Acetolactate  (cytosol)
   Genes: 645462.11.peg.1501

19. 2-Acetolactate pyruvate-lyase (carboxylating), EC 2.2.1.6
   Thiamine diphosphate + (S)-2-Acetolactate ⇌ pyruvate + Hydroxy ethyl Thiamin diphosphate  (cytosol)
   Genes: 645462.11.peg.1502

20. (S)-2-Aceto-2-hydroxybutanoate pyruvate-lyase (carboxylating), EC 2.2.1.6
   Hydroxy ethyl Thiamin diphosphate + 2-Oxobutanoate ⇌ (S)-2-Aceto-2-hydroxybutanoate + Thiamine diphosphate  (cytosol)
   Genes: 645462.11.peg.1502

21. (S)-2-Aceto-2-hydroxybutanoate isomerase, EC 1.1.1.86, 5.4.99.3
   (S)-2-Aceto-2-hydroxybutanoate ⇌ (R)-3-Hydroxy-3-methyl-2-oxopentanoate  (cytosol)
   Genes: 645462.11.peg.1501

22. (R)-2,3-Dihydroxy-3-methylpentanoate:NADP+ oxidoreductase, EC 1.1.1.86
   (R)-2,3-Dihydroxy-3-methylpentanoate + NADP+ ⇌ H+ + (R)-3-Hydroxy-3-methyl-2-oxopentanoate + NADPH  (cytosol)
   Genes: 645462.11.peg.1501

23. ketol-acid reductoisomerase (2-Acetolactate), EC 1.1.1.86
   H+ + NADPH + (S)-2-Aceto-2-hydroxybutanoate ⇌ (R)-2,3-Dihydroxy-3-methylpentanoate + NADP+  (cytosol)
   Genes: 645462.11.peg.1501

24. Dihydroxy-acid dehydratase (2,3-dihydroxy-3-methylpentanoate), EC 4.2.1.9
   (R)-2,3-Dihydroxy-3-methylpentanoate → H2O + 3-methyl-2-oxopentanoate  (cytosol)
   Genes: 645462.11.peg.1997

25. pyruvatethiamin diphosphate acetaldehydetransferase, EC 2.2.1.6
   H+ + pyruvate + Thiamine diphosphate → CO2 + Hydroxy ethyl Thiamin diphosphate  (cytosol)
   Genes: 645462.11.peg.1502

26. (S)-2-Acetolactate isomerase, EC 5.4.99.3, 1.1.1.86
   (S)-2-Acetolactate ⇌ 2-Oxo-3-hydroxyisovalerate  (cytosol)
   Genes: 645462.11.peg.1501

27. ketol-acid reductoisomerase (2,3-dihydroxy-3-methylbutanoate), EC 1.1.1.86
   NADP+ + (R)-2,3-Dihydroxy-3-methylbutanoate ⇌ H+ + NADPH + 2-Oxo-3-hydroxyisovalerate  (cytosol)
   Genes: 645462.11.peg.1501

28. Leucine oxidation by gut bacteria
   2 H2O + 3 L-leucine → CO2 + 3 Ammonium + 2 Isocaproate + Isovalerate, 3-Methylbutanoate  (cytosol)

29. 2-Methylacetyl-CoA thiolase, EC 2.3.1.16
   CoA + 2-methylacetoacetyl-CoA(4-) → Acetyl-CoA + Propanoyl-CoA  (cytosol)
   Genes: 645462.11.peg.2923

30. 3-oxoacid CoA-transferase (Succinyl-CoA: acetoacetate), EC 2.8.3.5
   acetoacetate + Succinyl-CoA ⇌ Acetoacetyl-CoA + Succinate  (cytosol)
   Genes: 645462.11.peg.2674 and 645462.11.peg.2673

31. Valine oxidation by gut bacteria
   4 H2O + 5 L-valine → H+ + CO2 + 5 Ammonium + 6 Isobutyrate, 2-Methylpropanoate  (cytosol)